O-glycan degradation in Escherichia coli 53638
Subsystem of AGORA2 Escherichia coli 53638, a genome-scale metabolic model of Escherichia coli 53638, version 2.01. It holds 5 reactions and 2 genes.

1. GD1b synthase
   CMP-N-acetyl-beta-neuraminate(2-) + ganglioside GM1 ⇌ CMP + GD1b + H+  (cytosol)
   Genes: EC53638_RS04455

2. GD2 synthase
   N-Acetyl-D-galactosaminyl-1,4-beta-N-acetylneuraminyl-2,3-alpha-D- galactosyl-1,4-beta-D-glucosylceramide + CMP-N-acetyl-beta-neuraminate(2-) ⇌ CMP + GD2 + H+  (cytosol)
   Genes: EC53638_RS04455

3. GQ1 synthase
   CMP-N-acetyl-beta-neuraminate(2-) + GT1a ⇌ CMP + GQ1 + H+  (cytosol)
   Genes: EC53638_RS04455

4. GT1b synthase
   CMP-N-acetyl-beta-neuraminate(2-) + N-acetylneuraminosyl-D-galactosyl-N-acetyl-D-galactosaminyl-(N-acetylneuraminosyl)-D-galactosyl-D-glucosylceramide dianion ⇌ CMP + GT1b + H+  (cytosol)
   Genes: EC53638_RS04455

5. Sialidase, Cytosol (Neu2)
   GT1b + H2O → N-acetylneuraminate + GD1b  (cytosol)
   Genes: WP_000871504.1

Genes: EC53638_RS04455, WP_000871504.1